Ubiquinone and other terpenoid-quinone biosynthesis in Latilactobacillus sakei
Subsystem of Lactobacillus sakei strain RI-403 (Tjmoutinho/Lactobacillus), a genome-scale metabolic model of Latilactobacillus sakei. It holds 7 reactions and 1 gene.
The model file names no subsystems; reactions are grouped by the subsystem or pathway that their identifiers have in BiGG, VMH, KEGG or MetaCyc, so a group may be only a fragment of its pathway.

reaction | equation | compartment | EC | gene rule | PMID
rxn00527_c: L-Tyrosine:2-oxoglutarate aminotransferase | 2-Oxoglutarate + L-Tyrosine <-> L-Glutamate + p-hydroxyphenylpyruvate | cytosol | 2.6.1.1, 2.6.1.5, 2.6.1.57 | 1599__SBML_DOT&SBML_DOT__peg_._1867 | -
rxn03395_c: S-adenosyl-L-methionine:3-(all-trans-octaprenyl)benzene-1,2-diol 2-O-methyltransferase | S-Adenosyl-L-methionine + 2-Octaprenyl-6-hydroxyphenol -> S-Adenosyl-homocysteine + H+ + 2-Octaprenyl-6-methoxyphenol | cytosol | 2.1.1.222 | - | -
rxn03397_c | S-Adenosyl-L-methionine + 2-Octaprenyl-6-methoxy-1,4-benzoquinone -> S-Adenosyl-homocysteine + H+ + 2-Octaprenyl-3-methyl-6-methoxy-1,4-benzoquinone | cytosol | 2.1.1.201 | - | -
rxn04139_c: 2-Octaprenyl-3-methyl-6-methoxy-1,4-benzoquinone ,NADPH2:oxygen oxidoreductase | NADPH + O2 + H+ + 2-Octaprenyl-3-methyl-6-methoxy-1,4-benzoquinone -> H2O + NADP + 2-Octaprenyl-3-methyl-5-hydroxy-6-methoxy-1,4-benzoquinone | cytosol | 1.14.13.- | - | -
rxn11946_c: 3-demethylubiquinone-9 3-o-methyltransferase | S-Adenosyl-L-methionine + 2-Octaprenyl-3-methyl-5-hydroxy-6-methoxy-1,4-benzoquinone -> S-Adenosyl-homocysteine + H+ + Ubiquinone-8 | cytosol | 2.1.1.64 | - | -
rxn03893_c: all-trans-octaprenyl-diphosphate:4-hydroxybenzoate 3-octaprenyltransferase | 4-Hydroxybenzoate + Farnesylfarnesylgeraniol -> PPi + H+ + 3-Octaprenyl-4-hydroxybenzoate | cytosol | 2.5.1.-, 2.5.1.39 | - | -
rxn03393_c: 3-octaprenyl-4-hydroxybenzoate carboxy-lyase | H+ + 3-Octaprenyl-4-hydroxybenzoate -> CO2 + 2-Octaprenylphenol | cytosol | 4.1.1.- | - | -